One subsystem of AGORA2 Escherichia coli KTE201, a genome-scale metabolic model of Escherichia coli KTE201, version 2.01: 7 reactions and 8 genes.

1. CMP-N-acetylneuraminate:alpha-N-acetylneuraminyl-2,3-beta-D-galactoside alpha-2,8-N-acetylneuraminyltransferase
   CMP-N-acetyl-beta-neuraminate(2-) + alpha-N-acetylneuraminosyl-(2->3)-beta-D-galactosyl-(1->4)-beta-D-glucosylceramide(1-) <-> CMP + GD3 + proton  (cytosol)
   Genes: A15C_RS11205 or WP_000347211.1

2. CMP-N-acetylneuraminate:alpha-N-acetylneuraminyl-2,3-beta-D-galactoside alpha-2,8-N-acetylneuraminyltransferase
   alpha-N-Acetylneuraminyl-2,3-beta-D-galactosyl-R + CMP-N-acetyl-beta-neuraminate(2-) <-> alpha-N-Acetylneuraminyl-2,8-alpha-N-acetylneuraminyl-2,3-beta-D- galactosyl-R + CMP + proton  (cytosol)
   Genes: WP_000347211.1 or A15C_RS11205

3. Acylneuraminyl hydrolase
   N-acetylneuraminate + GT1b <-> GQ1 + Water  (cytosol)
   Genes: WP_000871498.1

4. Acylneuraminyl hydrolase
   N-acetylneuraminate + D-galactosyl-N-acylsphingosine + proton <-> N-Acetylneuraminyl-Galactosylceramide + Water  (cytosol)
   Genes: WP_000871498.1

5. beta-L-galactose-1-phosphate phosphohydrolase
   D-galactopyranose 1-phosphate + Water <-> L-Galactose + hydrogenphosphate  (cytosol)
   Genes: WP_001298457.1

6. D-Galactosyl-N-acetyl-D-galactosaminyl-(N-acetylneuraminyl)-D- galactosyl-D-glucosylceramide galactohydrolase
   ganglioside GM1 + Water <-> N-Acetyl-D-galactosaminyl-1,4-beta-N-acetylneuraminyl-2,3-alpha-D- galactosyl-1,4-beta-D-glucosylceramide + D-Galactose  (cytosol)
   Genes: WP_000177874.1 or A15C_RS11515

7. UDP-alpha-D-galactose:D-galactosyl-(1->4)-beta-D-glucosyl-R 3-beta-galactosyltransferase
   D-Galactosyl-1,4-beta-D-glucosyl-R + UDP-D-galactose(2-) <-> D-Galactosyl-1,3-beta-D-galactosyl-1,4-beta-D-glucosyl-R + proton + UDP  (cytosol)
   Genes: WP_000139678.1 or A15C_RS20270

Genes: A15C_RS11205, WP_000347211.1, WP_000871498.1, WP_001298457.1, WP_000177874.1, A15C_RS11515, WP_000139678.1, A15C_RS20270

Subsystem: N-glycan degradation